One subsystem of 357544.13 (emmamglass/PATHGENN), a genome-scale metabolic model of Helicobacter pylori HPAG1: 10 reactions and 9 genes.
The model file names no subsystems; reactions are grouped by the subsystem or pathway that their identifiers have in BiGG, VMH, KEGG or MetaCyc, so a group may be only a fragment of its pathway.
The model names genes by KEGG entries, such as hpa:HPAG1_0608. These are probably homologs, not this organism's own genes.

1. (E)-4-hydroxy-3-methylbut-2-en-1-yl-diphosphate:oxidized ferredoxin, EC 1.17.7.1
   2 H+ + 2-C-methyl-D-erythritol2-4-cyclodiphosphate + 2 Reducedferredoxin <-> H2O + 1-Hydroxy-2-methyl-2-butenyl 4-diphosphate + 2 Oxidizedferredoxin  (cytosol)
   Genes: hpa:HPAG1_0608

2. (E)-4-hydroxy-3-methylbut-2-en-1-yl diphosphate reductase, EC 1.17.1.2
   NADH + H+ + 1-Hydroxy-2-methyl-2-butenyl 4-diphosphate -> H2O + NAD + DMAPP  (cytosol)
   Genes: piv:NCTC13079_00754 or hpy:HP0400

3. (2E,6E)-farnesyl diphosphate synthetase, EC 2.5.1.1
   DMAPP + Isopentenyldiphosphate -> PPi + H+ + Geranyldiphosphate  (cytosol)
   Genes: hpa:HPAG1_0910

4. (2E,6E)-farnesyl diphosphate synthase, EC 2.5.1.10
   Isopentenyldiphosphate + Geranyldiphosphate -> Farnesyldiphosphate + PPi + H+  (cytosol)
   Genes: hpa:HPAG1_0910

5. (2E,6E)-Farnesyl-Diphosphate:Isopentenyl-Diphosphate Farnesyltranstransferase (Adding 5 Isopentenyl Units), EC 2.5.1.90
   5 Isopentenyldiphosphate + Farnesyldiphosphate -> 5 PPi + 5 H+ + Farnesylfarnesylgeraniol  (cytosol)
   Genes: hpa:HPAG1_0243

6. (E)-4-hydroxy-3-methylbut-2-en-1-yl diphosphate reductase, EC 1.17.1.2
   NADPH + H+ + 1-Hydroxy-2-methyl-2-butenyl 4-diphosphate -> H2O + NADP + Isopentenyldiphosphate  (cytosol)
   Genes: piv:NCTC13079_00754 or hpy:HP0400

7. Di-Trans,Poly-Cis-Decaprenyl-Diphosphate:Isopentenyl-Diphosphate, EC 2.5.1.31
   trans,trans,cis-Geranylgeranyl diphosphate + 7 Isopentenyldiphosphate -> 7 PPi + 7 H+ + Bactoprenyl diphosphate  (cytosol)
   Genes: hpa:HPAG1_1163

8. 1-Deoxy-D-xylulose-5-phosphate isomeroreductase, EC 1.1.1.267
   2-C-methyl-D-erythritol4-phosphate + NADP <-> 1-deoxy-D-xylulose5-phosphate + NADPH + H+  (cytosol)
   Genes: hpa:HPAG1_0217

9. 2-C-methyl-D-erythritol 2,4-cyclodiphosphate synthase, EC 4.6.1.12
   CMP + 2-C-methyl-D-erythritol2-4-cyclodiphosphate -> 2-phospho-4--cytidine5-diphospho-2-C-methyl-D-erythritol  (cytosol)
   Genes: hpa:HPAG1_0427

10. Cdp-Me Kinase, EC 2.7.1.148
   4--cytidine5-diphospho-2-C-methyl-D-erythritol + ATP <-> ADP + H+ + 2-phospho-4--cytidine5-diphospho-2-C-methyl-D-erythritol  (cytosol)
   Genes: hpa:HPAG1_1369

Subsystem: Terpenoid backbone biosynthesis